Vitamin B6 metabolism in Salmonella enterica subsp enterica serovar 4512i str CVM23701
Subsystem of AGORA2 Salmonella enterica subsp enterica serovar 4512i str CVM23701, a genome-scale metabolic model of Salmonella enterica subsp enterica serovar 4512i str CVM23701, version 2.01. It holds 14 reactions and 17 genes.

reaction | equation | compartment | EC | gene rule | PMID
E4PD: Erythrose 4-phosphate dehydrogenase | D-Erythrose 4-phosphate + H2O + NAD+ ⇌ 4-Phospho-D-erythronate + 2 H+ + NADH | cytosol | 1.2.1.72 | SE451236_RS12470 or (WP_000218338.1 or SE451236_RS21635) | -
PERD: Erythronate 4-phosphate (4per) dehydrogenase | 4-Phospho-D-erythronate + NAD+ ⇌ H+ + NADH + 2-Oxo-3-hydroxy-4-phosphobutanoate | cytosol | 1.1.1.290 | SE451236_RS18220 or WP_000699178.1 | -
OHPBAT: O-Phospho-4-hydroxy-L-threonine:2-oxoglutarate aminotransferase | L-glutamate + 2-Oxo-3-hydroxy-4-phosphobutanoate ⇌ 2-Oxoglutarate + O-Phospho-4-hydroxy-L-threonine | cytosol | 2.6.1.52 | SE451236_RS10810 | -
4HTHRS: 4-Hydroxy-L-threonine synthase | H2O + O-Phospho-4-hydroxy-L-threonine → 4-Hydroxy-L-threonine + phosphate | cytosol | 4.2.3.1 | WP_000781105.1 or SE451236_RS06075 | -
PHTHRDH: NAD-dependent threonine 4-phosphate dehydrogenase | NAD+ + O-Phospho-4-hydroxy-L-threonine ⇌ 2-Amino-3-oxo-4-phosphonooxybutyrate + H+ + NADH | cytosol | 1.1.1.262 | (SE451236_RS06520 or SE451236_RS06885) or (SE451236_RS06520 or SE451236_RS06885) | -
AMOPBHL: 4-hydroxythreonine-4-phosphate dehydrogenase | 2-Amino-3-oxo-4-phosphonooxybutyrate + H+ → 3-Amino-2-oxopropyl phosphate + CO2 | cytosol | 1.1.1.262 | SE451236_RS06885 or SE451236_RS06520 | -
PDX5PSYN: pyridoxine 5-phosphate synthase | 3-Amino-2-oxopropyl phosphate + 1-deoxy-D-xylulose 5-phosphate → 2 H2O + H+ + Pyridoxine 5-phosphate + phosphate | cytosol | 2.6.99.2 | SE451236_RS19270 or WP_000818972.1 | -
PDX5PO: Pyridoxine 5-Phosphate Oxidase | O2 + Pyridoxine 5-phosphate → Hydrogen peroxide + Pyridoxal 5-phosphate | cytosol | 1.4.3.5 | SE451236_RS13260 | -
PDX5PO2: pyridoxine 5-phosphate oxidase (anaerboic | NAD+ + Pyridoxine 5-phosphate → H+ + NADH + Pyridoxal 5-phosphate | cytosol | 1.4.3.5 | - | -
POTOR: 4-(phosphonooxy)threonine:NAD oxidoreductase | NAD+ + O-Phospho-4-hydroxy-L-threonine ⇌ 3-Amino-2-oxopropyl phosphate + CO2 + NADH | cytosol | - | SE451236_RS06885 or SE451236_RS06520 | -
PYDAMK: Pyridoxamine Kinase | ATP + Pyridoxamine → ADP + H+ + Pyridoxamine 5-phosphate | cytosol | 2.7.1.35 | (SE451236_RS13270 or SE451236_RS18565) or (WP_000241685.1 or SE451236_RS06070) | -
PYAM5POr: Pyridoxamine 5-Phosphate Oxidase | H2O + O2 + Pyridoxamine 5-phosphate → Hydrogen peroxide + Ammonium + Pyridoxal 5-phosphate | cytosol | 1.4.3.5 | SE451236_RS13260 | -
PYDXK: Pyridoxal Kinase | ATP + Pyridoxal → ADP + H+ + Pyridoxal 5-phosphate | cytosol | 2.7.1.35 | (SE451236_RS13270 or SE451236_RS18565) or (SE451236_RS06070 or WP_000241685.1) | -
PYDXNK: Pyridoxine Kinase | ATP + Pyridoxine → ADP + H+ + Pyridoxine 5-phosphate | cytosol | 2.7.1.35 | (SE451236_RS18565 or SE451236_RS13270) or (WP_000241685.1 or SE451236_RS06070) | -